D-Glutamine and D-glutamate metabolism in Megamonas funiformis
Subsystem of 437897.0 (lanl/friendlyNets), a genome-scale metabolic model of Megamonas funiformis. It holds 3 reactions and 3 genes.
The model file names no subsystems; reactions are grouped by the subsystem or pathway that their identifiers have in BiGG, VMH, KEGG or MetaCyc, so a group may be only a fragment of its pathway.

1. UDP-N-acetylmuramate:L-alanine ligase (ADP-forming) (rxn02286_c0), EC 6.3.2.8
   UDP-MurNAc + ATP + L-Alanine => UDP-N-acetylmuramoyl-L-alanine + ADP + Phosphate + H+  (cytosol)
   Genes: QIB59633.1

2. UDP-N-acetylmuramoyl-L-alanine:D-glutamate ligase(ADP-forming) (rxn02008_c0), EC 6.3.2.9
   ATP + D-Glutamate + UDP-N-acetylmuramoyl-L-alanine => ADP + Phosphate + H+ + UDP-N-acetylmuramoyl-L-alanyl-D-glutamate  (cytosol)
   Genes: QIB59631.1

3. glutamate racemase (rxn00193_c0), EC 5.1.1.3
   L-Glutamate <=> D-Glutamate  (cytosol)
   Genes: QIB60469.1